One subsystem of Clostridium_innocuum_HFG2 (aitorres2/Analysis-of-Metabolic-Interactions-in-a-Synthetic-Consortium-Including-Butyrogenic-Gut-Microbes), a genome-scale metabolic model of [Clostridium] innocuum: 11 reactions and 6 genes.

1. Acetyl-CoA:acetyl-CoA C-acetyltransferase, EC 2.3.1.16, 2.3.1.9
   2 Acetyl-CoA <=> CoA + Acetoacetyl-CoA  (cytosol)
   Genes: contig_5_39092_40297 or contig_5_40509_41696

2. (R)-3-Hydroxybutanoyl-CoA:NADP+ oxidoreductase, EC 1.1.1.36
   H+ + NADPH + Acetoacetyl-CoA => NADP + (R)-3-Hydroxybutanoyl-CoA  (cytosol)
   Genes: contig_46_39269_38541

3. (S)-3-Hydroxybutanoyl-CoA:NADP+ oxidoreductase, EC 1.1.1.36
   2 H+ + NADPH + Acetoacetyl-CoA => NADP + 3-Hydroxybutanoyl-CoA  (cytosol)
   Genes: contig_46_39269_38541 or contig_5_35675_34839

4. 3_Hydroxybutyryl_CoA_reductase, EC 1.1.1.36
   NAD + M_3_Hydroxybutyryl_CoA <=> 2 H+ + NADH + Acetoacetyl-CoA  (cytosol)
   Genes: contig_46_39269_38541

5. butanoyl-CoA:acetyl-CoA C-butanoyltransferase, EC 2.3.1.9, 2.3.1.16
   Acetyl-CoA + Butyryl-CoA <=> CoA + 3-Oxohexanoyl-CoA  (cytosol)
   Genes: contig_5_40512_41693 or contig_5_39095_40291

6. (3R)-3-Hydroxyacyl-CoA:NADP+ oxidoreductase, EC 1.1.1.36
   H+ + NADPH + 3-Oxohexanoyl-CoA <=> NADP + (R)-Hydroxyhexanoyl-CoA  (cytosol)
   Genes: contig_46_39269_38541

7. (3R)-3-Hydroxyacyl-CoA:NADP+ oxidoreductase, EC 1.1.1.36
   NADP + (R)-3-Hydroxyacyl-CoA <=> H+ + NADPH + 3-Oxoacyl-CoA  (cytosol)
   Genes: contig_46_39269_38541

8. (3R)-3-Hydroxyacyl-CoA:NADP+ oxidoreductase, EC 1.1.1.36
   H+ + NADPH + 3-Oxodecanoyl-CoA <=> NADP + (R)-Hydroxydecanoyl-CoA  (cytosol)
   Genes: contig_46_39269_38541

9. (R)-Hydroxyacyl-CoA:NADP oxidoreductase, EC 1.1.1.36
   H+ + NADPH + 3-Oxododecanoyl-CoA <=> NADP + (R)-3-Hydroxydodecanoyl-CoA  (cytosol)
   Genes: contig_46_39269_38541

10. (3R)-3-Hydroxyacyl-CoA:NADP+ oxidoreductase, EC 1.1.1.36
   H+ + NADPH + 3-Oxotetradecanoyl-CoA <=> NADP + (R)-3-hydroxytetradecanoyl-coa  (cytosol)
   Genes: contig_46_39269_38541

11. (3R)-3-Hydroxyacyl-CoA:NADP+ oxidoreductase, EC 1.1.1.36
   H+ + NADPH + 3-Oxooctanoyl-CoA <=> NADP + (R)-Hydroxyoctanoyl-CoA  (cytosol)
   Genes: contig_46_39269_38541

Genes: contig_5_39092_40297, contig_5_40509_41696, contig_5_40512_41693, contig_5_39095_40291, contig_46_39269_38541, contig_5_35675_34839

Subsystem: polyhydroxybutanoate biosynthesis